A KEGG organism pathway
Organism: Rhodococcus sp. JVH1 (Prokaryotes > Bacteria > Actinomycetota > Rhodococcus)
The steps and any description are KEGG's general ones. This genome's genes are matched to them by orthology.
Only part of this genome's gene assignments is listed here.

[Reactions]
  (2R)-3-Sulfolactate <=> 3-Sulfopyruvate. (2R)-3-Sulfolactate + NAD+ <=> 3-Sulfopyruvate + NADH + H+ (R07136, EC 1.1.1.37). Catalysed by malate dehydrogenase: JVH1_05105.

This pathway is Sulfoquinovose metabolism - Rhodococcus sp. JVH1.
KEGG pathway rhoj00566
